Tryptophan metabolism in Escherichia coli O150:H5 (strain SE15)
Subsystem of Path2Models BMID000000142233, a genome-scale metabolic model of Escherichia coli O150:H5 (strain SE15). It holds 11 reactions and 13 genes.
The model assigns no subsystems; reactions are grouped by the KEGG pathway of their KEGG reaction, so a group may be only a fragment of its pathway. Arrows are two-way because the pipeline did not curate directions.

- H2O + crotonoyl-CoA(4-) ⇌ (S)-3-hydroxybutanoyl-CoA(4-) in the intracellular. (S)-3-Hydroxybutanoyl-CoA hydro-lyase (EC 4.2.1.-, 4.2.1.116, 4.2.1.17, 4.2.1.55), encoded by ECSF_2217 or ECSF_3703 or MetaCyc_GIA0_4006_MONOMER. KEGG R03026.
- H(+) + NADH(2-) + acetoacetyl-CoA(4-) ⇌ (S)-3-hydroxybutanoyl-CoA(4-) + NAD(+) in the intracellular. (S)-3-Hydroxybutanoyl-CoA:NAD+ oxidoreductase (EC 1.1.1.157, 1.1.1.211, 1.1.1.35), encoded by ECSF_2217 or ECSF_3703. KEGG R01975.
- CoA + 2-oxoadipate(2-) + NAD(+) ⇌ NADH(2-) + CO(2) + glutaryl-CoA(5-) in the intracellular. 2-oxoadipate dehydrogenase complex (EC 1.2.1.52, 1.2.4.2, 1.8.1.4, 2.3.1.61), encoded by ECSF_0658 or ECSF_3916. KEGG R01933.
- dioxygen + L-tryptophan zwitterion ⇌ CO(2) + H2O + indole-3-acetamide in the intracellular. L-tryptophan:oxygen 2-oxidoreductase (decarboxylating) (EC 1.13.12.3), no gene assigned. KEGG R00679.
- indole-3-acetamide ⇌ indole-3-acetonitrile + H2O in the intracellular. Indole-3-acetamide hydro-lyase (EC 4.2.1.84), no gene assigned. KEGG R04020.
- H2O + indole-3-acetamide ⇌ NH4(+) + indole-3-acetate in the intracellular. Indole-3-acetamide amidohydrolase (EC 3.5.1.4), encoded by MetaCyc_GIA0_870_MONOMER. KEGG R03096.
- H2O + L-tryptophan zwitterion ⇌ NH4(+) + pyruvate + indole in the intracellular. L-tryptophan indole-lyase (deaminating; pyruvate-forming) (EC 4.1.99.1), encoded by ECSF_3553 or MetaCyc_GIA0_3624_MONOMER. KEGG R00673.
- CoA + acetoacetyl-CoA(4-) ⇌ 2 acetyl-CoA(4-) in the intracellular. Acetyl-CoA:acetyl-CoA C-acetyltransferase (EC 2.3.1.16, 2.3.1.9), encoded by ECSF_2106 or ECSF_2659. KEGG R00238.
- 2 H(+) + 2 hydrogen peroxide + 2 superoxide + Cinnavalininate ⇌ 2 3-hydroxyanthranilate + 4 dioxygen in the intracellular. R02670 (EC 1.11.1.21, 1.11.1.6), encoded by ECSF_1593 or ECSF_3804. KEGG R02670.
- H2O + quinolinate(2-) ⇌ cis,cis-2-amino-3-(3-oxoprop-1-enyl)but-2-enedioate in the intracellular. R04293, no gene assigned. KEGG R04293.
- H(+) + indole-3-acetaldehyde + NADPH ⇌ tryptophol + NADP(+) in the intracellular. indole-3-ethanol:NADP+ oxidoreductase (EC 1.1.1.-, 1.1.1.191, 1.1.1.2), encoded by MetaCyc_GIA0_1672_MONOMER. KEGG R02680.